One subsystem of GCF_964247825.1 (pascalaldo/bigg_models_data), a genome-scale metabolic model of an organism or community that the file does not name: 8 reactions and 3 genes.
The model file names no subsystems; reactions are grouped by the subsystem or pathway that their identifiers have in BiGG, VMH, KEGG or MetaCyc, so a group may be only a fragment of its pathway.

reaction | equation | compartment | EC | gene rule | PMID
3  nucleotidase  guanosine 3  phosphate | Guanosine 3 phosphate + H2O ⇌ Guanosine + Phosphate | cytosol | 3.1.3.6 | - | -
Deoxycytidine kinase | ATP + Deoxycytidine → ADP + DCMP + H+ | cytosol | 2.7.1.145, 2.7.1.213, 2.7.1.74 | CLOINNGCF_964247825_19135 | -
NAD kinase  GTP | GTP + NAD+ → GDP + H+ + NADP+ | cytosol | 2.7.1.23 | CLOINNGCF_964247825_05530 | -
NAD kinase  dATP | DATP + NAD+ → DADP + H+ + NADP+ | cytosol | 2.7.1.23 | CLOINNGCF_964247825_05530 | -
NAD kinase  dGTP | DGTP + NAD+ → DGDP + H+ + NADP+ | cytosol | 2.7.1.23 | CLOINNGCF_964247825_05530 | -
NAD kinase  dCTP | DCTP + NAD+ → DCDP + H+ + NADP+ | cytosol | 2.7.1.23 | CLOINNGCF_964247825_05530 | -
NAD kinase  dTTP | DTTP + NAD+ → DTDP + H+ + NADP+ | cytosol | 2.7.1.23 | CLOINNGCF_964247825_05530 | -
Phosphoribosylaminoimidazole synthetase | ATP + 2-(Formamido)-N1-(5-phospho-D-ribosyl)acetamidine → ADP + 5-amino-1-(5-phospho-D-ribosyl)imidazole + H+ + Phosphate | cytosol | 6.3.3.1 | CLOINNGCF_964247825_05785 | -

Genes: CLOINNGCF_964247825_19135, CLOINNGCF_964247825_05530, CLOINNGCF_964247825_05785

Subsystem: Nucleotides and nucleic acids